C5-Branched dibasic acid metabolism - Enterobacter sp. SES19
KEGG pathway ente00660
Organism: Enterobacter sp. SES19 (Prokaryotes > Bacteria > Enterobacteria > Enterobacter)
Genes are placed on KEGG's reference pathway by orthology. The organism may not use every step.
Only part of this genome's gene assignments is listed here.
Class: Metabolism > Carbohydrate metabolism

Isoleucine biosynthesis, pyruvate => 2-oxobutanoate (module M00535, partly present):
Step 1: Pyruvate => (R)-2-Methylmalate. Reaction R07399.
Step 2: (R)-2-Methylmalate <=> 2-Methylmaleate. (R)-2-Methylmalate <=> 2-Methylmaleate + H2O (R03896, EC 4.2.1.35). Catalysed by 3-isopropylmalate/(R)-2-methylmalate dehydratase large subunit: leuC (GXP72_03590); 3-isopropylmalate/(R)-2-methylmalate dehydratase small subunit: leuD (GXP72_03585).
Step 3: 2-Methylmaleate <=> D-erythro-3-Methylmalate. 2-Methylmaleate + H2O <=> D-erythro-3-Methylmalate (R03898, EC 4.2.1.35). Catalysed by 3-isopropylmalate/(R)-2-methylmalate dehydratase large subunit: leuC; 3-isopropylmalate/(R)-2-methylmalate dehydratase small subunit: leuD.
Step 4: D-erythro-3-Methylmalate <=> 2-Oxobutanoate. 2-Oxobutanoate + CO2 + NADH + H+ <=> D-erythro-3-Methylmalate + NAD+ (R00994, EC 1.1.1.85). Catalysed by 3-isopropylmalate dehydrogenase: leuB (GXP72_03595).

Further reactions:
Pyruvate => (S)-2-Acetolactate. (S)-2-Acetolactate + CO2 <=> 2 Pyruvate (R00226, EC 2.2.1.6). Catalysed by acetolactate synthase I/III small subunit: ilvN (GXP72_00365), ilvN (GXP72_03620); acetolactate synthase II small subunit: ilvM (GXP72_22075).
(S)-2-Acetolactate => (R)-Acetoin. (S)-2-Acetolactate <=> (R)-Acetoin + CO2 (R02948, EC 4.1.1.5). Catalysed by acetolactate decarboxylase: budA (GXP72_05745).
L-threo-3-Methylaspartate <=> L-Glutamate (R00262, EC 5.4.99.1). Catalysed by methylaspartate mutase epsilon subunit: GXP72_07975.
Itaconate <=> Itaconyl-CoA. ATP + Itaconate + CoA <=> ADP + Orthophosphate + Itaconyl-CoA (R02404, EC 6.2.1.5). Catalysed by succinyl-CoA synthetase alpha subunit: sucD (GXP72_06440); succinyl-CoA synthetase beta subunit: sucC (GXP72_06435).
